# Cardiolipin Biosynthesis CL(16:0/i-16:0/i-16:0/i-21:0) (SMP0208659)

Organism: Homo sapiens
Category: Metabolic

## Description
Cardiolipin (CL) is an important component of the inner mitochondrial membrane where it constitutes about 20% of the total lipid composition. It is essential for the optimal function of numerous enzymes that are involved in mitochondrial energy metabolism (Wikipedia). Cardiolipin biosynthesis occurs mainly in the mitochondria, but there also exists an alternative synthesis route for CDP-diacylglycerol that takes place in the endoplasmic reticulum. This second route may supplement this pathway. All membrane-localized enzymes are coloured dark green in the image. First, dihydroxyacetone phosphate (or glycerone phosphate) from glycolysis is used by the cytosolic enzyme glycerol-3-phosphate dehydrogenase [NAD(+)] to synthesize sn-glycerol 3-phosphate. Second, the mitochondrial outer membrane enzyme glycerol-3-phosphate acyltransferase esterifies an acyl-group to the sn-1 position of sn-glycerol 3-phosphate to form 1-acyl-sn-glycerol 3-phosphate (lysophosphatidic acid or LPA). Third, the enzyme 1-acyl-sn-glycerol-3-phosphate acyltransferase converts LPA into phosphatidic acid (PA or 1,2-diacyl-sn-glycerol 3-phosphate) by esterifying an acyl-group to the sn-2 position of the glycerol backbone. PA is then transferred to the inner mitochondrial membrane to continue cardiolipin synthesis. Fourth, magnesium-dependent phosphatidate cytidylyltransferase catalyzes the conversion of PA into CDP-diacylglycerol. Fifth, CDP-diacylglycerol--glycerol-3-phosphate 3-phosphatidyltransferase synthesizes phosphatidylglycerophosphate (PGP). Sixth, phosphatidylglycerophosphatase and protein-tyrosine phosphatase dephosphorylates PGP to form phosphatidylglycerol (PG). Last, cardiolipin synthase catalyzes the synthesis of cardiolipin by transferring a phosphatidyl group from a second CDP-diacylglycerol to PG. It requires a divalent metal cation cofactor.

## Reactions among these elements
1. Dihydroxyacetone phosphate + NADH => Glycerol 3-phosphate + NAD; enzyme: Glycerol-3-phosphate dehydrogenase [NAD(+)], cytoplasmic (GPD1)

## Proteins
Glycerol-3-phosphate dehydrogenase [NAD(+)], cytoplasmic (GPD1, P21695); 1-Acyl-sn-glycerol-3-phosphate acyltransferase epsilon (AGPAT5, Q9NUQ2); Phosphatidate cytidylyltransferase 2 (CDS2, O95674); CDP-diacylglycerol--glycerol-3-phosphate 3-phosphatidyltransferase, mitochondrial (PGS1, Q32NB8); Phosphatidylglycerophosphatase and protein-tyrosine phosphatase 1 (PTPMT1, Q8WUK0); Cardiolipin synthase (CRLS1, Q9UJA2); Glycerol-3-phosphate acyltransferase

## Genes in the diagram
GPAM

## Metabolites
CDP-DG(i-16:0/i-21:0); Coenzyme A; Cytidine monophosphate; Cytidine triphosphate; Dihydroxyacetone phosphate; Glycerol 3-phosphate; Hydrogen Ion; Isohexadecanoyl-CoA; LysoPA(16:0/0:0); NAD; NADH; PG(16:0/16:0); Phosphate; Pyrophosphate; Water

## References
PMID 16678169, PMID 21173190, PMID 22409430, PMID 18238778, PMID 24549054, PMID 7772607, PMID 14702039, PMID 17974005